Organism: Homo sapiens
Category: Metabolic

## Description
A triglyceride (TG, triacylglycerol, TAG, or triacylglyceride) is an ester derived from glycerol and three fatty acids. Triglycerides are the main constituents of body fat in humans and other animals, as well as vegetable fat. They are also present in the blood to enable the bidirectional transference of adipose fat and blood glucose from the liver, and are a major component of human skin oils. (Wikipedia) De novo biosynthesis of triglycerides is also known as the phosphatidic acid pathway, and it is mainly associated with the liver and adipose tissue. All membrane-localized enzymes are coloured dark green in the image. First, dihydroxyacetone phosphate (or glycerone phosphate) from glycolysis is used by the cytosolic enzyme glycerol-3-phosphate dehydrogenase [NAD(+)] to synthesize sn-glycerol 3-phosphate. Second, the mitochondrial outer membrane enzyme glycerol-3-phosphate acyltransferase esterifies an acyl-group to the sn-1 position of sn-glycerol 3-phosphate to form 1-acyl-sn-glycerol 3-phosphate (lysophosphatidic acid or LPA). The next three steps are localized to the endoplasmic reticulum membrane. The enzyme 1-acyl-sn-glycerol-3-phosphate acyltransferase converts LPA into phosphatidic acid (1,2-diacyl-sn-glycerol 3-phosphate) by esterifying an acyl-group to the sn-2 position of the glycerol backbone. Next, magnesium-dependent phosphatidate phosphatase catalyzes the conversion of phosphatidic acid into diacylglycerol. Last, the enzyme diacylglycerol O-acyltransferase synthesizes triacylglycerol from diacylglycerol and a fatty acyl-CoA.

## Reactions
1. NADH + Dihydroxyacetone phosphate + Hydrogen Ion => NAD + Glycerol 3-phosphate; catalysed by Glycerol-3-phosphate dehydrogenase [NAD(+)], cytoplasmic (GPD1)
2. Isoheneicosanoyl-CoA + Glycerol 3-phosphate => Coenzyme A + LPA(i-21:0/0:0); catalysed by Glycerol-3-phosphate acyltransferase 1, mitochondrial (GPAM)
3. Anteisoheptadecanoyl-CoA + LPA(i-21:0/0:0) => Coenzyme A + PA(i-21:0/a-17:0); catalysed by 1-acyl-sn-glycerol-3-phosphate acyltransferase alpha (AGPAT1)
4. Water + PA(i-21:0/a-17:0) => DG(i-21:0/a-17:0/0:0) + Phosphate; catalysed by Phosphatidate phosphatase LPIN1 (LPIN1)
5. DG(i-21:0/a-17:0/0:0) + Isoeicosanoyl-CoA => Coenzyme A + TG(i-21:0/a-17:0/i-20:0); catalysed by Diacylglycerol O-acyltransferase 1 (DGAT1)

## Linked pathways
Glycolysis via Dihydroxyacetone phosphate

## Proteins
Glycerol-3-phosphate acyltransferase 1, mitochondrial (GPAM, Q9HCL2); Glycerol-3-phosphate dehydrogenase [NAD(+)], cytoplasmic (GPD1, P21695); 1-acyl-sn-glycerol-3-phosphate acyltransferase alpha (AGPAT1, Q99943); Diacylglycerol O-acyltransferase 1 (DGAT1, O75907); Phosphatidate phosphatase LPIN1 (LPIN1, Q14693)

## Metabolites
Anteisoheptadecanoyl-CoA; Coenzyme A; DG(i-21:0/a-17:0/0:0); Dihydroxyacetone phosphate; Glycerol 3-phosphate; Hydrogen Ion; Isoeicosanoyl-CoA; Isoheneicosanoyl-CoA; LPA(i-21:0/0:0); NAD; NADH; PA(i-21:0/a-17:0); Phosphate; TG(i-21:0/a-17:0/i-20:0); Water

## References
PMID 18238778, PMID 21873652, PMID 16214399, PMID 8944226, PMID 24549054, PMID 7772607, PMID 14702039, PMID 17974005

Pathway: De Novo Triacylglycerol Biosynthesis TG(i-21:0/a-17:0/i-20:0) (SMP0041169, PW042073)